One subsystem of Francisella tularensis subsp. tularensis Schu 4 (ModelSEED/ProjectNotebooks), a genome-scale metabolic model of Francisella tularensis subsp. tularensis SCHU S4: 5 reactions and 3 genes.
The model file names no subsystems; reactions are grouped by the subsystem or pathway that their identifiers have in BiGG, VMH, KEGG or MetaCyc, so a group may be only a fragment of its pathway.

reaction | equation | compartment | EC | gene rule | PMID
Undecaprenyl-diphosphate phosphohydrolase | H2O + Bactoprenyl diphosphate → Phosphate + H+ + Undecaprenylphosphate | cytosol | 3.6.1.27 | INITIAL | -
UDPMurAc(oyl-L-Ala-D-gamma-Glu-L-Lys-D-Ala-D-Ala):undecaprenyl- | UDP-N-acetylmuramoyl-L-alanyl-D-glutamyl-6-carboxy-L-lysyl-D-alanyl- D-alanine + Undecaprenylphosphate ⇌ Undecaprenyl-diphospho-N-acetylmuramoyl-L-alanyl-D-glutamyl-meso-2-6-diaminopimeloyl-D-alanyl-D-alanine + UMP | cytosol | 2.7.8.13 | peg_92 | -
UDPMurAc(oyl-L-Ala-D-gamma-Glu-L-Lys-D-Ala-D-Ala):undecaprenyl- | UDPMurAc(oyl-L-Ala-D-gamma-Glu-L-Lys-D-Ala-D-Ala) + Undecaprenylphosphate ⇌ MurAc(oyl-L-Ala-D-gamma-Glu-L-Lys-D-Ala-D-Ala)-diphospho- undecaprenol + UMP | cytosol | 2.7.8.13 | peg_92 | -
UDP-N-acetylglucosamine-N-acetylmuramyl-(pentapeptide)pyrophosphoryl-undecaprenol N-acetylglucosamine transferase | UDP-N-acetylglucosamine + MurAc(oyl-L-Ala-D-gamma-Glu-L-Lys-D-Ala-D-Ala)-diphospho- undecaprenol ⇌ Undecaprenyl-diphospho-N-acetylmuramoyl-(N-acetylglucosamine)-L-alanyl-gamma-D-glutamyl-L-lysyl-D-alanyl-D-alanine + UDP | cytosol | 2.4.1.227 | peg_128 | -
UDP-N-acetylglucosamine-N-acetylmuramyl-(pentapeptide)pyrophosphoryl-undecaprenol N-acetylglucosamine transferase | UDP-N-acetylglucosamine + Undecaprenyl-diphospho-N-acetylmuramoyl-L-alanyl-D-glutamyl-meso-2-6-diaminopimeloyl-D-alanyl-D-alanine ⇌ Undecaprenyl-diphospho-N-acetylmuramoyl--N-acetylglucosamine-L-ala-D-glu-meso-2-6-diaminopimeloyl-D-ala-D-ala + UDP | cytosol | 2.4.1.227 | peg_128 | -

Genes: peg_128, INITIAL, peg_92

Subsystem: Peptidoglycan biosynthesis